Starch and sucrose metabolism in Brevibacterium linens BL2
Subsystem of AGORA 1.03 Brevibacterium linens BL2, a genome-scale metabolic model of Brevibacterium linens BL2. It holds 4 reactions and 5 genes.

reaction | equation | compartment | EC | gene rule | PMID
G16BPS: 3 phospho D glyceroyl phosphate alpha D glucose 1 phosphate 6 phosphotransferase | 3-Phospho-D-glyceroyl phosphate + D-Glucose 1-phosphate <-> 3-Phospho-D-glycerate + Alpha-D-Glucose 1,6-bisphosphate | cytosol | - | g.878.peg.1609 | -
MALTATr: maltose O-acetyltransferase | Acetyl-CoA + Maltose <-> Acetyl-maltose + CoA | cytosol | 2.3.1.79 | g.878.peg.948 | -
TRE6PS: alpha,alpha-trehalose-phosphate synthase (UDP-forming) | D-Glucose 6-phosphate + UDPglucose -> H+ + alpha,alpha-Trehalose 6-phosphate + UDP | cytosol | 2.4.1.15 | g.878.peg.2597 | -
TRE6PP: trehalose-phosphatase | H2O + alpha,alpha-Trehalose 6-phosphate -> phosphate + Trehalose | cytosol | 3.1.3.12 | g.878.peg.2669 or g.878.peg.3812 | -

Genes: g.878.peg.1609, g.878.peg.948, g.878.peg.2669, g.878.peg.3812, g.878.peg.2597